Pathway: Sulfur cycle - Cellulomonas palmilytica
KEGG pathway cpal01320
Organism: Cellulomonas palmilytica (Prokaryotes > Bacteria > Actinomycetota > Cellulomonas)
Genes are placed on KEGG's reference pathway by orthology. The organism may not use every step.
Class: Pathway map

## Assimilatory sulfate reduction, sulfate => H2S (module M00176, partly present)
1) Sulfate => Adenylyl sulfate. ATP + Sulfate <=> Diphosphate + Adenylyl sulfate (R00529, EC 2.7.7.4). Catalysed by sulfate adenylyltransferase subunit 1: F1D97_12465, F1D97_14695; sulfate adenylyltransferase subunit 2: cysD (F1D97_12460), cysD (F1D97_14700); sulfate adenylyltransferase: cysC (F1D97_14725).
2) Adenylyl sulfate => 3'-Phosphoadenylyl sulfate. Reaction R00509. No gene is listed for this step.
3) 3'-Phosphoadenylyl sulfate => Sulfite. Thioredoxin + 3'-Phosphoadenylyl sulfate <=> Thioredoxin disulfide + Sulfite + Adenosine 3',5'-bisphosphate (R02021, EC 1.8.4.8). Catalysed by phosphoadenosine phosphosulfate reductase: F1D97_12455.
4) Sulfite => Hydrogen sulfide. Hydrogen sulfide + 3 NADP+ + 3 H2O <=> Sulfite + 3 NADPH + 3 H+ (R00858, EC 1.8.1.2). Catalysed by sulfite reductase (NADPH) flavoprotein alpha-component: F1D97_14970. Alternatively: Hydrogen sulfide + 6 Oxidized ferredoxin + 3 H2O <=> Sulfite + 6 Reduced ferredoxin + 6 H+ (R00859, EC 1.8.7.1). Catalysed by sulfite reductase (ferredoxin): F1D97_12445.

## Further reactions
* Hydrogen sulfide => L-Cysteine. O-Acetyl-L-serine + Hydrogen sulfide <=> L-Cysteine + Acetate (R00897, EC 2.5.1.47). Catalysed by cysteine synthase: cysK (F1D97_09265).

## Modules complete in this genome
* Cysteine biosynthesis, serine => cysteine (M00021)
